Thiamine metabolism in Enterococcus faecium A17 Sv1
Subsystem of AGORA2 Enterococcus faecium A17 Sv1, a genome-scale metabolic model of Enterococcus faecium A17 Sv1, version 2.01. It holds 5 reactions and 6 genes.

reaction | equation | compartment | EC | gene rule | PMID
HMPK1: hydroxymethylpyrimidine kinase (ATP) | 4-Amino-5-hydroxymethyl-2-methylpyrimidine + ATP => 4-Amino-2-methyl-5-phosphomethylpyrimidine + ADP + H+ | cytosol | 2.7.1.49 | SI3_RS12110 | -
PMPK: phosphomethylpyrimidine kinase | 4-Amino-2-methyl-5-phosphomethylpyrimidine + ATP => 2-Methyl-4-amino-5-hydroxymethylpyrimidine diphosphate + ADP | cytosol | 2.7.4.7 | 1157442.3.1857_18.peg | -
THII: tRNA uracil 4-sulfurtransferase | Adenylyl-[ThiS protein] + S-sulfanylcysteine-[IscS protein] + NADPH <=> AMP + HS-[IscS protein] + NADP+ + Thiocarboxy-[ThiS protein] | cytosol | - | 1157442.3.669_15.peg | -
THZPSN: thiazole phosphate synthesis | ATP + L-cysteine + 1-deoxy-D-xylulose 5-phosphate + L-tyrosine => 4-Hydroxy-benzyl alcohol + 4-Methyl-5-(2-phosphoethyl)-thiazole + L-alanine + AMP + CO2 + H2O + H+ + Diphosphate | cytosol | - | unknown genes and (SI3_RS06470 or SI3_RS14330) and unknown genes | -
TMDPK: Thiamin Pyrophosphokinase (Ec 2.7.6.2) | ATP + Thiamin => AMP + H+ + Thiamine diphosphate | cytosol | 2.7.6.2 | SI3_RS05925 | -

Genes: SI3_RS12110, 1157442.3.1857_18.peg, 1157442.3.669_15.peg, SI3_RS06470, SI3_RS14330, SI3_RS05925